A KEGG organism pathway
Organism: Chlamydia trachomatis L1/115 (Prokaryotes > Bacteria > Chlamydiota > Chlamydia)
Derived from the reference map by orthology, which does not show that the pathway is active here.

Reactions:
* Thiamin diphosphate + 2-Oxobutanoate => 2-(alpha-Hydroxypropyl)thiamine diphosphate. 2-Oxobutanoate + Thiamin diphosphate <=> 2-(alpha-Hydroxypropyl)thiamine diphosphate + CO2 (R10996, EC 1.2.4.4). Catalysed by 2-oxoisovalerate dehydrogenase E1 component: L1115_00352.
* 2-(alpha-Hydroxypropyl)thiamine diphosphate + Enzyme N6-(lipoyl)lysine <=> Enzyme N6-(S-propyldihydrolipoyl)lysine + Thiamin diphosphate (R10997, EC 1.2.4.4). Catalysed by 2-oxoisovalerate dehydrogenase E1 component: L1115_00352.
* Enzyme N6-(dihydrolipoyl)lysine => Enzyme N6-(lipoyl)lysine. Enzyme N6-(dihydrolipoyl)lysine + NAD+ <=> Enzyme N6-(lipoyl)lysine + NADH + H+ (R07618, EC 1.8.1.4). Catalysed by dihydrolipoyl dehydrogenase: L1115_00585.
* Acetyl-CoA => Malonyl-CoA. ATP + Acetyl-CoA + HCO3- <=> ADP + Orthophosphate + Malonyl-CoA (R00742, EC 6.4.1.2). Catalysed by acetyl-CoA carboxylase, biotin carboxylase subunit: L1115_00126; acetyl-CoA carboxylase carboxyl transferase subunit alpha: L1115_00271; acetyl-CoA carboxylase carboxyl transferase subunit beta: L1115_00299; acetyl-CoA carboxylase biotin carboxyl carrier protein: L1115_00125.
* Succinate <=> Succinyl-CoA. ATP + Succinate + CoA <=> ADP + Orthophosphate + Succinyl-CoA (R00405, EC 6.2.1.5). Catalysed by succinyl-CoA synthetase alpha subunit: L1115_00875; succinyl-CoA synthetase beta subunit: L1115_00874.

The pathway described above: Propanoate metabolism - Chlamydia trachomatis L1/115
KEGG pathway ctlj00640
Class: Metabolism > Carbohydrate metabolism
